Purine metabolism in Homo sapiens
Subsystem of RECON1 (escher/escher.github.io), a genome-scale metabolic model of Homo sapiens. It holds 13 reactions and 7 genes.
The model file names no subsystems; reactions are grouped by the subsystem or pathway that their identifiers have in BiGG, VMH, KEGG or MetaCyc, so a group may be only a fragment of its pathway.

- ATP + AMP ⇌ 2 ADP in the mitochondrion. adenylate kinase, mitochondrial (EC 2.7.4.3), encoded by AK4 or AK4 or AK4 or AK2 or AK2 or AK2.
- ATP + Adenosine → ADP + AMP + H+ in the mitochondrion. adenosine kinase, mitochondrial (EC 2.7.1.20, 2.7.1.74), no gene assigned.
- Deoxyadenosine + ATP → dAMP + h(c) + ADP in the cytosol. deoxyadenosine kinase (EC 2.7.1.145, 2.7.1.74, 2.7.1.76), no gene assigned.
- ATP + GDP ⇌ GTP + ADP in the nucleus. nucleoside-diphosphate kinase (ATP:GDP), nuclear (EC 2.7.4.6), encoded by (NME1 and NME2) or (NME1 and NME2).
- ATP + UDP ⇌ ADP + UTP in the nucleus. nucleoside-diphosphate kinase (ATP:UDP), nuclear (EC 2.7.4.6), encoded by (NME1 and NME2) or (NME1 and NME2).
- ATP + CDP ⇌ ADP + CTP in the nucleus. nucleoside-diphosphate kinase (ATP:CDP),nuclear (EC 2.7.4.6), encoded by (NME1 and NME2) or (NME1 and NME2).
- dTDP + ATP ⇌ ADP + dTTP in the nucleus. nucleoside-diphosphate kinase (ATP:dTDP), nuclear (EC 2.7.4.6), encoded by (NME1 and NME2) or (NME1 and NME2).
- ATP + dGDP ⇌ ADP + dGTP in the nucleus. nucleoside-diphosphate kinase (ATP:dGDP), nuclear (EC 2.7.4.6), encoded by (NME1 and NME2) or (NME1 and NME2).
- dUDP + ATP ⇌ dUTP + ADP in the nucleus. nucleoside-diphosphate kinase (ATP:dUDP), nuclear (EC 2.7.4.6), encoded by (NME1 and NME2) or (NME1 and NME2).
- dCDP + ATP ⇌ dCTP + ADP in the nucleus. nucleoside-diphosphate kinase (ATP:dCDP), nuclear (EC 2.7.4.6), encoded by (NME1 and NME2) or (NME1 and NME2).
- dADP + ATP ⇌ dATP + ADP in the nucleus. nucleoside-diphosphate kinase (ATP:dADP), nuclear (EC 2.7.4.6), encoded by (NME1 and NME2) or (NME1 and NME2).
- ATP + IDP ⇌ ITP + ADP in the cytosol. nucleoside-diphosphate kinase (ATP:IDP) (EC 2.7.4.6), encoded by (NME1 and NME2) or (NME1 and NME2) or NME3 or NME6 or NME7 or NME7.
- IDP + ATP ⇌ ITP + ADP in the nucleus. nucleoside-diphosphate kinase (ATP:IDP), nuclear (EC 2.7.4.6), encoded by (NME1 and NME2) or (NME1 and NME2).